Glycolysis / Gluconeogenesis in an organism or community that the file does not name
Subsystem of SRR9275479.asm1 (Gibbons-Lab/2021_microbiome_course_data), a genome-scale metabolic model of an organism or community that the file does not name. It holds 25 reactions and 26 genes.
The model file names no subsystems; reactions are grouped by the subsystem or pathway that their identifiers have in BiGG, VMH, KEGG or MetaCyc, so a group may be only a fragment of its pathway.

- Ethanol + Nicotinamide adenine dinucleotide phosphate ⇌ Acetaldehyde + H+ + Nicotinamide adenine dinucleotide phosphate - reduced in the cytosol. Alcohol dehydrogenase (ethanol, NADP) (EC 1.1.1.1, 1.1.1.184, 1.1.1.2, 1.1.1.21, 1.1.1.71), encoded by k141_14_18 or k141_28_114.
- D-Glycerate 2-phosphate ⇌ H2O + Phosphoenolpyruvate in the cytosol. Enolase (EC 4.2.1.11), encoded by k141_5_29.
- ADP + H+ + Phosphoenolpyruvate → ATP + Pyruvate in the cytosol. Pyruvate kinase (EC 2.7.1.40), encoded by k141_15_138.
- L-Lactate + Nicotinamide adenine dinucleotide ⇌ H+ + Nicotinamide adenine dinucleotide - reduced + Pyruvate in the cytosol. L-lactate dehydrogenase (EC 1.1.1.27), encoded by k141_31_153.
- Coenzyme A + Nicotinamide adenine dinucleotide + Pyruvate → Acetyl-CoA + CO2 + Nicotinamide adenine dinucleotide - reduced in the cytosol. Pyruvate dehydrogenase (EC 1.2.1.51, 1.2.4.1, 1.8.1.4, 2.3.1.12), encoded by k141_32_187.
- ATP + H2O + Pyruvate → AMP + 2 H+ + Phosphoenolpyruvate + Phosphate in the cytosol. Phosphoenolpyruvate synthase (EC 2.7.9.2), encoded by k141_35_168.
- D-Fructose 1,6-bisphosphate ⇌ Dihydroxyacetone phosphate + Glyceraldehyde 3-phosphate in the cytosol. Fructose-bisphosphate aldolase (EC 4.1.2.13), encoded by k141_35_72.
- Dihydroxyacetone phosphate ⇌ Glyceraldehyde 3-phosphate in the cytosol. Triose-phosphate isomerase (EC 5.3.1.1), encoded by k141_32_74 or k141_32_75.
- Glyceraldehyde 3-phosphate + Nicotinamide adenine dinucleotide + Phosphate ⇌ 3-Phospho-D-glyceroyl phosphate + H+ + Nicotinamide adenine dinucleotide - reduced in the cytosol. Glyceraldehyde-3-phosphate dehydrogenase (EC 1.2.1.12, 1.2.1.59), encoded by k141_31_116.
- 3-Phospho-D-glyceroyl phosphate + H+ + Nicotinamide adenine dinucleotide phosphate - reduced → Glyceraldehyde 3-phosphate + Nicotinamide adenine dinucleotide phosphate + Phosphate in the cytosol. Glyceraldehyde-3-phosphate dehydrogenase (NAD(P)+) (phosphorylating) (EC 1.2.1.13, 1.2.1.59), encoded by k141_31_116.
- 3-Phospho-D-glycerate + ATP ⇌ 3-Phospho-D-glyceroyl phosphate + ADP in the cytosol. Phosphoglycerate kinase (EC 2.7.2.3), encoded by k141_32_75.
- D-Fructose 1,6-bisphosphate + H2O → D-Fructose 6-phosphate + Phosphate in the cytosol. Fructose-bisphosphatase (EC 3.1.3.11), encoded by k141_11_7 or k141_28_79.
- Beta D glucose 6 phosphate ⇌ D-Fructose 6-phosphate in the cytosol. Glucose 6 phosphate isomerase (EC 5.3.1.9), encoded by k141_35_234.
- D-Glucose 6-phosphate ⇌ D-Fructose 6-phosphate in the cytosol. Glucose-6-phosphate isomerase (EC 5.3.1.9), encoded by k141_35_234.
- Alpha-D-glucose 6 phosphate ⇌ D-Fructose 6-phosphate in the cytosol. Glucose-6-phosphateisomerase,glycosome, encoded by k141_35_234.
- D-Glucose 1-phosphate + H2O → D-Glucose + Phosphate in the cytosol. Glucose-1-phosphatase (EC 3.1.3.10), encoded by k141_11_7 or k141_32_151.
- ATP + D-Glucose → ADP + D-Glucose 6-phosphate + H+ in the cytosol. Hexokinase (D-glucose:ATP) (EC 2.7.1.1, 2.7.1.2), encoded by k141_18_7 or k141_31_132 or k141_32_200.
- D-Glucose 6-phosphate + H2O → D-Glucose + Phosphate in the cytosol. Glucose-6-phosphate phosphatase (EC 3.1.3.58, 3.1.3.9), encoded by k141_28_174 or k141_32_151 or k141_32_200.
- D-Glucose 1-phosphate + H2O → D-Glucose + Phosphate in the periplasm. Glucose-1-phosphatase (EC 3.1.3.10), encoded by k141_30_31.
- Dihydrolipolprotein H2S2X + Nicotinamide adenine dinucleotide → H+ + Lipoylprotein S2X + Nicotinamide adenine dinucleotide - reduced in the cytosol. Glycine-cleavage complex (EC 1.8.1.4), encoded by k141_32_187 or k141_6_10.
- ATP + D-Glucose 1-phosphate + H+ → ADPglucose + Diphosphate in the cytosol. Glucose-1-phosphate adenylyltransferase (EC 2.7.7.27), encoded by k141_15_98.
- ATP + Alpha D-glucose → ADP + Alpha-D-glucose 6 phosphate + H+ in the cytosol. Glucokinase/hexokinase (glc-A), no gene assigned.
- D-Glycerate 2-phosphate ⇌ 3-Phospho-D-glycerate in the cytosol. Phosphoglycerate mutase (EC 5.4.2.1, 5.4.2.11, 5.4.2.12), encoded by k141_15_117 or k141_28_253.
- Glycogen C6H10O5 → Branching glycogen in the cytosol. 1,4-alpha-glucan branching enzyme (glycogen -> bglycogen) (EC 2.4.1.18), encoded by k141_15_149.
- Branching glycogen → Glycogen C6H10O5 in the cytosol. Glycogen debranching enzyme (bglycogen -> glycogen) (EC 2.4.1.18), encoded by k141_15_133.

Genes: k141_14_18, k141_28_114, k141_5_29, k141_35_72, k141_11_7, k141_28_79, k141_32_151, k141_30_31, k141_35_234, k141_28_174, k141_32_200, k141_31_116, k141_32_187, k141_6_10, k141_15_149, k141_15_133, k141_15_98, k141_18_7, k141_31_132, k141_31_153, k141_32_75, k141_15_117, k141_28_253, k141_35_168, k141_15_138, k141_32_74